One subsystem of AGORA2 Escherichia coli 2854350, a genome-scale metabolic model of Escherichia coli 2854350, version 2.01: 17 reactions and 23 genes.

reaction | equation | compartment | EC | gene rule | PMID
5aizc decarboxylase | 5-amino-1-(5-phospho-D-ribosyl)imidazole-4-carboxylate + H+ → 5-amino-1-(5-phospho-D-ribosyl)imidazole + CO2 | cytosol | 4.1.1.21 | (EC2854350_RS04250 and EC2854350_RS04255) or EC2854350_RS04250 or EC2854350_RS04255 | -
5-Hydroxyisourate amidohydrolase | 5-Hydroxyisourate + H2O ⇌ 5-Hydroxy-2-oxo-4-ureido-2,5-dihydro-1H-imidazole-5-carboxylate + H+ | cytosol | - | EC2854350_RS07745 or WP_024169056.1 | -
Adenosine Deaminase | Adenosine + H2O + H+ → Inosine + Ammonium | cytosol | 3.5.4.4 | WP_000567490.1 or EC2854350_RS01280 | -
Purine-Nucleoside Phosphorylase (Inosine) | Inosine + phosphate ⇌ Hypoxanthine + alpha-D-Ribose 1-phosphate | cytosol | 2.4.2.1, 2.4.2.15 | EC2854350_RS25685 or WP_000224879.1 | -
Purine-Nucleoside Phosphorylase (Deoxyinosine) | Deoxyinosine + phosphate ⇌ 2-Deoxy-D-ribose 1-phosphate + Hypoxanthine | cytosol | 2.4.2.1, 2.4.2.4 | EC2854350_RS25685 or WP_000224879.1 | -
Purine-Nucleoside Phosphorylase (Deoxyadenosine) | 2-deoxyadenosine + phosphate ⇌ 2-Deoxy-D-ribose 1-phosphate + Adenine | cytosol | 2.4.2.1 | EC2854350_RS25685 or WP_000224879.1 | -
Purine-Nucleoside Phosphorylase (Deoxyguanosine) | Deoxyguanosine + phosphate ⇌ 2-Deoxy-D-ribose 1-phosphate + Guanine | cytosol | 2.4.2.1, 2.4.2.4 | EC2854350_RS25685 or WP_000224879.1 | -
Guanine Deaminase | Guanine + H2O + H+ → Ammonium + Xanthine | cytosol | 3.5.4.3 | (EC2854350_RS17610 or WP_001363801.1) or (EC2854350_RS01280 or WP_000567490.1) | -
Xanthine phosphoribosyltransferase, reversible | Diphosphate + Xanthosine 5-phosphate ⇌ 5-Phospho-alpha-D-ribose 1-diphosphate + Xanthine | cytosol | 2.4.2.22, 2.4.2.8 | EC2854350_RS02240 or EC2854350_RS03905 or WP_001291990.1 | -
Xanthine:NAD+ Oxidoreductase | H2O + NAD+ + Xanthine → H+ + NADH + Urate | cytosol | 1.17.1.4 | EC2854350_RS02675 or (EC2854350_RS17525 and EC2854350_RS17530 and EC2854350_RS17535) | -
Purine-Nucleoside Phosphorylase (Guanosine) | Guanosine + phosphate ⇌ Guanine + alpha-D-Ribose 1-phosphate | cytosol | 2.4.2.1, 2.4.2.15 | EC2854350_RS25685 or WP_000224879.1 | -
Purine nucleoside:orthophosphate ribosyltransferase | Nebularine + phosphate ⇌ Purine + alpha-D-Ribose 1-phosphate | cytosol | - | WP_000224879.1 | -
adenosine hydrolase | Adenosine + H2O → Adenine + D-ribose | cytosol | 3.2.2.8 | EC2854350_RS13650 or EC2854350_RS01740 | -
allantoinase | Allantoin + H2O → allantoate + H+ | cytosol | 3.5.2.5 | EC2854350_RS04200 | -
5-Nucleotidase (IMP) | H2O + IMP → Inosine + phosphate | cytosol | 3.1.3.5, 3.1.3.99 | EC2854350_RS03710 | -
ureidoglycolate dehydrogenase | NAD+ + (-)-Ureidoglycolate → H+ + NADH + Oxalureate | cytosol | 1.1.1.154 | (EC2854350_RS04225 or WP_000703909.1) or (EC2854350_RS04225 or WP_000703909.1) | -
(S)-urdglyc[c]:nad[c]P+ oxidoreductase | NADP+ + (-)-Ureidoglycolate ⇌ H+ + NADPH + Oxalureate | cytosol | 1.1.1.154 | (WP_000703909.1 or EC2854350_RS04225) or (WP_000703909.1 or EC2854350_RS04225) | -

Genes: EC2854350_RS04250, EC2854350_RS04255, EC2854350_RS07745, WP_024169056.1, WP_000567490.1, EC2854350_RS01280, EC2854350_RS13650, EC2854350_RS01740, EC2854350_RS04200, EC2854350_RS17610, WP_001363801.1, EC2854350_RS03710, WP_000224879.1, EC2854350_RS25685, EC2854350_RS04225, WP_000703909.1, EC2854350_RS02240, EC2854350_RS03905, WP_001291990.1, EC2854350_RS02675, EC2854350_RS17525, EC2854350_RS17530, EC2854350_RS17535

Subsystem: Purine catabolism